2026093.4 (emmamglass/Gardnerella_Pangenome): D-Glutamine and D-glutamate metabolism
Organism: Bifidobacteriaceae bacterium NR016
3 reactions and 4 genes.
The model file names no subsystems; reactions are grouped by the subsystem or pathway that their identifiers have in BiGG, VMH, KEGG or MetaCyc, so a group may be only a fragment of its pathway.
Identifiers like gva:HMPREF0424_0440 are KEGG genes, often of other species, which seem to stand in for this genome's matching genes.

1. Glutamate Racemase, EC 5.1.1.3
   L-Glutamate ⇌ D-Glutamate  (cytosol)
   Genes: gva:HMPREF0424_0440

2. UDP-N-acetylmuramoyl-L-alanine:D-glutamate ligase(ADP-forming), EC 6.3.2.9
   UDP-N-acetylmuramoyl-L-alanine + ATP + D-Glutamate → UDP-N-acetylmuramoyl-L-alanyl-D-glutamate + ADP + Phosphate + H+  (cytosol)
   Genes: gva:HMPREF0424_1103 or rbh:B4966_12625

3. UDP-N-acetylmuramate:L-alanine ligase (ADP-forming), EC 6.3.2.8
   UDP-MurNAc + ATP + L-Alanine → ADP + Phosphate + H+ + UDP-N-acetylmuramoyl-L-alanine  (cytosol)
   Genes: gva:HMPREF0424_1100